AGORA2 Bacteroides pyogenes JCM 6292: Aminosugar metabolism
Organism: Bacteroides pyogenes JCM 6292
12 reactions and 10 genes.

1. N-Acetylneuraminate lyase (ACNML), EC 4.1.3.3
   N-acetylneuraminate → N-acetyl-D-mannosamine + Pyruvate  (cytosol)
   Genes: JCM6292_RS01410
   Rhea 23299; KEGG R01811; MetaNetX MNXR95296

2. N-Acetylglucosamine 2-Epimerase (ACGAM2E), EC 5.1.3.8
   N-acetyl-D-glucosamine ⇌ N-acetyl-D-mannosamine  (cytosol)
   Genes: JCM6292_RS01405
   KEGG R01207; MetaNetX MNXR95247

3. UDP-N-acetyl-D-glucosamine 2-epimerase (Hydrolysis) (UAG2EMA), EC 3.2.1.183, 5.1.3.14, 5.1.3.7
   H2O + UDP-N-acetyl-alpha-D-glucosamine(2-) ⇌ N-acetyl-D-mannosamine + H+ + UDP  (cytosol)
   Genes: JCM6292_RS13565
   KEGG R00414; MetaNetX MNXR105025

4. Hexosaminidase (AHEXASE3), EC 3.2.1.52
   N,N-diacetylchitobiose + H2O ⇌ 2 N-acetyl-D-glucosamine  (cytosol)
   Genes: JCM6292_RS10425 or JCM6292_RS12345
   MetaNetX MNXR5635

5. CMP Sialic Acid Synthase (CMPSAS), EC 2.7.7.43
   N-acetylneuraminate + CTP → CMP-N-acetyl-beta-neuraminate(2-) + Diphosphate  (cytosol)
   Genes: JCM6292_RS12340
   MetaNetX MNXR68555

6. UDP-N-Acetylglucosamine Diphosphorylase (UAGDP), EC 2.7.7.23
   N-Acetyl-D-glucosamine 1-phosphate + H+ + UTP → Diphosphate + UDP-N-acetyl-alpha-D-glucosamine(2-)  (cytosol)
   MetaNetX MNXR105033

7. UDP-N-acetylglucosamine 2-epimerase (UAG2E), EC 5.1.3.14
   UDP-N-acetyl-alpha-D-glucosamine(2-) ⇌ UDP-N-acetyl-D-mannosamine  (cytosol)
   Genes: JCM6292_RS13565
   MetaNetX MNXR55976

8. UDP-N-Acetylglucosamine 4-Epimerase (UAG4E), EC 5.1.3.7
   UDP-N-acetyl-alpha-D-glucosamine(2-) ⇌ UDP-N-acetyl-D-galactosamine(2-)  (cytosol)
   Genes: JCM6292_RS08140 or JCM6292_RS04015
   MetaNetX MNXR55978

9. UDP-N-acetylglucosamine acyltransferase (UAGAAT), EC 2.3.1.129
   (R)-3-Hydroxytetradecanoyl-[acyl-carrier protein] + UDP-N-acetyl-alpha-D-glucosamine(2-) ⇌ acyl carrier protein + UDP-3-O-(3-hydroxytetradecanoyl)-N-acetylglucosamine  (cytosol)
   MetaNetX MNXR38095

10. UDP-N-acetylglucosamine 1-carboxyvinyltransferase (EC 2.5.1.7) (UAGCVT_r)
   Phosphoenolpyruvate + UDP-N-acetyl-alpha-D-glucosamine(2-) ⇌ phosphate + UDP-N-acetyl-3-O-(1-carboxyvinyl)-D-glucosamine  (cytosol)
   Genes: JCM6292_RS05450
   MetaNetX MNXR55980

11. Glucosamine-6-Phosphate Deaminase (G6PDA), EC 3.5.99.6
   D-Glucosamine 6-phosphate + H2O → D-Fructose 6-phosphate + Ammonium  (cytosol)
   Genes: JCM6292_RS06450
   Rhea 12175; KEGG R00765; MetaNetX MNXR99905

12. Glutamine-Fructose-6-Phosphate Transaminase (GF6PTA), EC 2.6.1.16
   D-Fructose 6-phosphate + L-glutamine → D-Glucosamine 6-phosphate + L-glutamate  (cytosol)
   MetaNetX MNXR100107

Genes: JCM6292_RS01405, JCM6292_RS01410, JCM6292_RS10425, JCM6292_RS12345, JCM6292_RS12340, JCM6292_RS06450, JCM6292_RS13565, JCM6292_RS08140, JCM6292_RS04015, JCM6292_RS05450